Glutathione metabolism in Alteromonas macleodii ATCC 27126
Subsystem of KBase model GCF_000172635.2, a genome-scale metabolic model of Alteromonas macleodii ATCC 27126. It holds 6 reactions and 17 genes.
The model file names no subsystems; reactions are grouped by the subsystem or pathway that their identifiers have in BiGG, VMH, KEGG or MetaCyc, so a group may be only a fragment of its pathway.

1. gamma-L-Glutamyl-L-cysteine:glycine ligase (ADP-forming), EC 6.3.2.3
   ATP + Glycine + gamma-Glutamylcysteine -> ADP + Phosphate + GSH + H+  (cytosol)
   Genes: MASE_RS00670 and MASE_RS14345
   KEGG R00497

2. Glutathione:hydrogen-peroxide oxidoreductase, EC 1.11.1.9
   H2O2 + 2 GSH -> 2 H2O + Oxidized glutathione  (cytosol)
   Genes: MASE_RS10470
   KEGG R00274

3. glutathione:NADP+ oxidoreductase, EC 1.6.4.2, 1.8.1.7
   NADP + 2 GSH <-> NADPH + H+ + Oxidized glutathione  (cytosol)
   Genes: MASE_RS17055
   KEGG R00115

4. glutathione gamma-glutamylaminopeptidase, EC 2.3.2.2, 3.4.19.13
   H2O + GSH <-> L-Glutamate + Cys-Gly  (cytosol)
   Genes: MASE_RS10450 and MASE_RS02145 and MASE_RS07245 and MASE_RS01570
   KEGG R00494

5. L-Glutamate:L-cysteine gamma-ligase (ADP-forming), EC 6.3.2.2
   ATP + L-Glutamate + L-Cysteine -> ADP + Phosphate + H+ + gamma-Glutamylcysteine  (cytosol)
   Genes: MASE_RS05470
   KEGG R00894

6. L-cysteinylglycine dipeptidase, EC 3.4.11.1, 3.4.11.2, 3.4.11.23
   H2O + Cys-Gly <-> Glycine + L-Cysteine  (cytosol)
   Genes: MASE_RS04390 or (MASE_RS15440 and MASE_RS15435 and MASE_RS15070) or (MASE_RS09610 and MASE_RS11360) or MASE_RS07665 or MASE_RS17300 or MASE_RS07665
   KEGG R00899

Genes: MASE_RS00670, MASE_RS14345, MASE_RS05470, MASE_RS04390, MASE_RS15440, MASE_RS15435, MASE_RS15070, MASE_RS09610, MASE_RS11360, MASE_RS07665, MASE_RS17300, MASE_RS10470, MASE_RS10450, MASE_RS02145, MASE_RS07245, MASE_RS01570, MASE_RS17055